AGORA2 Enterococcus faecalis T5: Exchange/demand reaction
Organism: Enterococcus faecalis T5
180 reactions and 111 genes.

1. Demand for ATP, Cytosolic
   ATP + H2O -> ADP + H+ + phosphate  (cytosol)

2. DNA replication
   -> DNA replication  (cytosol)
   Genes: topA [WMS_RS11420] and dnaA [WMS_RS04305] and ligA [WMS_RS06650] and parE [WMS_RS11265] and WMS_RS10895 and holA [WMS_RS14235] and (WMS_RS17370 or ssb [WMS_RS04340] or ssb [WMS_RS16850]) and WMS_RS10955 and (WMS_RS09955 or dnaI [WMS_RS07670]) and gyrB [WMS_RS04325] and pcrA [WMS_RS06645] and holB [WMS_RS15530] and dnaX [WMS_RS15625] and unknown gene and scpB [WMS_RS10900] and dnaG [WMS_RS10815] and gyrA [WMS_RS04330] and priA [WMS_RS03310] and parC [WMS_RS11260] and dnaN [WMS_RS04310] and dnaE [WMS_RS08740] and smc [WMS_RS03185] and unknown gene

3. Protein biosynthesis
   -> Protein biosynthesis  (cytosol)
   Genes: unknown gene and leuS [WMS_RS07305] and rpsT [WMS_RS14220] and rplE [WMS_RS05075] and rplU [WMS_RS08085] and hisS [WMS_RS12730] and rpsB [WMS_RS14020] and rpsJ [WMS_RS05010] and rplV [WMS_RS05040] and glyQ [WMS_RS14055] and rplI [WMS_RS04355] and rpsS [WMS_RS05035] and WMS_RS16090 and glyS [WMS_RS14050] and rpmD [WMS_RS05105] and rplC [WMS_RS05015] and ileS [WMS_RS08535] and rplJ [WMS_RS15320] and rpsU [WMS_RS14095] and rpsP [WMS_RS11640] and rpsO [WMS_RS16600] and rpsE [WMS_RS05100] and rpsG [WMS_RS04985] and rpmC [WMS_RS05055] and rpmH [WMS_RS04300] and rpmB [WMS_RS03265] and rplQ [WMS_RS05150] and rplB [WMS_RS05030] and gltX [WMS_RS04500] and rplD [WMS_RS05020] and (tyrS [WMS_RS11850] or tyrS [WMS_RS06145]) and rplT [WMS_RS07825] and rpsK [WMS_RS05140] and rpsI [WMS_RS03795] and rplA [WMS_RS15325] and rplO [WMS_RS05110] and rpmJ [WMS_RS05130] and WMS_RS05025 and rplS [WMS_RS12405] and (serS [WMS_RS04090] or serS [WMS_RS04745]) and (rpsN [WMS_RS03690] or WMS_RS05080) and rplF [WMS_RS05090] and aspS [WMS_RS12725] and rpsQ [WMS_RS05060] and rpmA [WMS_RS08095] and (trpS [WMS_RS13680] or trpS [WMS_RS15160]) and argS [WMS_RS14360] and rpmF [WMS_RS08760] and rpsC [WMS_RS05045] and WMS_RS09435 and lysS [WMS_RS05310] and gatB [WMS_RS06665] and cysS [WMS_RS04510] and rpmI [WMS_RS07820] and alaS [WMS_RS10450] and rpsD [WMS_RS16625] and thrS [WMS_RS15730] and (rpmG [WMS_RS03695] or rpmG [WMS_RS15720] or rpmG [WMS_RS15385]) and gatA [WMS_RS06660] and rplN [WMS_RS05065] and rplP [WMS_RS05050] and rpsR [WMS_RS04345] and fmt [WMS_RS03300] and rplR [WMS_RS05095] and rplM [WMS_RS03800] and pheS [WMS_RS09160] and rpsM [WMS_RS05135] and rpsF [WMS_RS04335] and rpsH [WMS_RS05085] and rpsL [WMS_RS04980] and tilS [WMS_RS05285] and pheT [WMS_RS09165] and asnS [WMS_RS13895] and metG [WMS_RS07895] and gatC [WMS_RS06655] and rplL [WMS_RS15315] and rplX [WMS_RS05070]

4. RNA transcription
   -> RNA transcription  (cytosol)
   Genes: unknown gene and nusA [WMS_RS09905] and walK [WMS_RS09545] and rnpA [WMS_RS04295] and trmD [WMS_RS12410] and unknown gene and yycF [WMS_RS09540] and rpoB [WMS_RS03830] and rpoD [WMS_RS10820] and WMS_RS05145 and WMS_RS10990 and rpoC [WMS_RS03825] and rnc [WMS_RS03190]

Boundary reactions, cytosol, leaves the system: 2-(Hydroxymethyl)phenol; 4-Hydroxy-benzyl alcohol; 5-deoxyribose; 5-Methylthio-D-ribose; glycolaldehyde; Hydroquinone; Sodium; teichuronic acid (GlcA + GalNac, 45 repeating unit).

Boundary reactions, cytosol, both ways: 4,5-dihydroxy-2,3-pentanedione; Produced biomass; Peptidoglycan polymer (n-1 subunits).

Boundary reactions, extracellular space, both ways: 1,5-Diaminopentane; 2-Oxobutanoate; L-dopa; 4-Aminobenzoate; 4-Amino-5-hydroxymethyl-2-methylpyrimidine; 5-Fluorouracil; 5-Methyltetrahydrofolate; 7-Aminoclonazepam; Acetate; Acetaldehyde; N-acetyl-D-glucosamine; (R)-Acetoin; Adenine; Adenosine; Adenosylcobalamin; L-alanine; L-alanyl-L-aspartate; L-alanyl-L-glutamine; L-alanyl-L-glutamate; L-alanylglycine; L-alanyl-L-histidine; L-alanyl-L-leucine; L-alanyl-L-threonine; Allantoin; 7-Amino Nitrozepam; L-arabinose; Arbutin; L-arginine; Arsenobetaine; L-asparagine; L-aspartate; (R)-3-hydroxybutyrate; Biotin; calcium(2+); Cob(I)alamin; Cob(II)alamin; Cadmium; cellobiose; L-cysteinylglycine; Chloramphenicol; Choline; Choline sulfate; Citrate; Chloride; Carbon dioxide; Co2+; L-Carnitine; cytosine; crotonobetaine; Cu2+; L-cysteine; Clonazepam; Gemcitabine; 2,2-Difluorodeoxyuridine; Dopamine; 2-deoxy-D-ribose; Ethanolamine; Ethanol; 5-Fluorocytosine; Fe2+; Fe3+; Ferrichrome; Folate; Formate; D-Fructose; D-Galactose; galactitol; D-Glucosamine; gamma-butyrobetaine; D-glucose; D-gluconate; L-glutamine; L-glutamate; Glycine; Glycyl-L-asparagine; Glycyl-L-aspartate; glycine betaine; Glycerol; Gly-Cys; Glycyl-L-glutamine; Glycyl-L-glutamate; Glycylleucine; Glycyl-L-methionine; Glycylphenylalanine; Glycylproline; Glycyl-L-tyrosine; Guanine; proton; Water; Hydrogen sulfide; Hg2+; L-histidine; Hypoxanthine; L-isoleucine; potassium; Kestose (2 fru, 1 glc inulin-type fructo-oligosaccharide); Kestopentaose (4 fru, 1 glc inulin-type fructo-oligosaccharide); Kestotetraose (3 fru, 1 glc inulin-type fructo-oligosaccharide); L-lactate; Lactose; L-leucine; L-lysine; L-malate; Maltose; Maltohexaose; maltotriose; D-Mannose; D-Methionine; L-methionine; L-methionyl-L-alanine; L-methionine-R-sulfoxide; L-Methionine Sulfoxide; magnesium; Mn2+; D-Mannitol; Menaquinone 7; Menaquinone 8; Sodium; Nicotinate; Nitrosochloramphenicol; Ammonium; NMN; Nitrite; Nitrate; Nitrazepam, Benzalin, Neozepam; O2; Ornithine; Lead; L-phenylalanine; Protoheme; hydrogenphosphate; (R)-Pantothenate; Diphosphate; L-proline; Putrescine; Pyridoxamine; Pyridoxal; Pyridoxine; Pyruvate; Ubiquinone-8; R406; R788 (Fostamatinib); D-ribose; Riboflavin; Salicin; D-glucitol; L-serine; sulfate; Spermidine; Succinate.

Boundary reactions, extracellular space, both ways: Sucrose; 5,6,7,8-Tetrahydrofolate; Thiamin; L-threonine; trimethylamine; Trimethylamine N-oxide; Trehalose; L-tryptophan; Tyramine; L-tyrosine; uracil; Urea; L-valine; Xanthine; Zinc.

Genes: topA, dnaA, ligA, parE, WMS_RS10895, holA, WMS_RS17370, ssb, WMS_RS10955, WMS_RS09955, dnaI, gyrB, pcrA, holB, dnaX, scpB, dnaG, gyrA, priA, parC, dnaN, dnaE, smc, leuS, rpsT, rplE, rplU, hisS, rpsB, rpsJ, rplV, glyQ, rplI, rpsS, WMS_RS16090, glyS, rpmD, rplC, ileS, rplJ, rpsU, rpsP, rpsO, rpsE, rpsG, rpmC, rpmH, rpmB, rplQ, rplB, gltX, rplD, tyrS, rplT, rpsK, rpsI, rplA, rplO, rpmJ, WMS_RS05025, rplS, serS, rpsN, WMS_RS05080, rplF, aspS, rpsQ, rpmA, trpS, argS, rpmF, rpsC, WMS_RS09435, lysS, gatB, cysS, rpmI, alaS, rpsD, thrS, rpmG, gatA, rplN, rplP, rpsR, fmt, rplR, rplM, pheS, rpsM, rpsF, rpsH, rpsL, tilS, pheT, asnS, metG, gatC, rplL, rplX, nusA, walK, rnpA, trmD, yycF, rpoB, rpoD, WMS_RS05145, WMS_RS10990, rpoC, rnc